A KEGG organism pathway
Organism: Bifidobacterium longum NCC2705 (Prokaryotes > Bacteria > Actinomycetota > Bifidobacterium)
Projected from a reference pathway through KEGG orthologs, so not all of it need apply to this organism.

Reaction sequence 1 (genes listed for only part of it):
1) Pantothenate => D-4'-Phosphopantothenate. ATP + Pantothenate <=> ADP + D-4'-Phosphopantothenate (R03018, EC 2.7.1.33). Catalysed by type III pantothenate kinase: BL1162.
2) D-4'-Phosphopantothenate => (R)-4'-Phosphopantothenoyl-L-cysteine. Reaction R04230 or R04231. No gene is listed for this step.
3) (R)-4'-Phosphopantothenoyl-L-cysteine => Pantetheine 4'-phosphate. Reaction R03269. No gene is listed for this step.
4) Pantetheine 4'-phosphate <=> Dephospho-CoA. ATP + Pantetheine 4'-phosphate <=> Diphosphate + Dephospho-CoA (R03035, EC 2.7.7.3). Catalysed by pantetheine-phosphate adenylyltransferase: coaD (BL0291).
5) Dephospho-CoA => CoA. ATP + Dephospho-CoA <=> ADP + CoA (R00130, EC 2.7.1.24). Catalysed by dephospho-CoA kinase: BL0991.

Further reactions:
L-Valine <=> 3-Methyl-2-oxobutanoic acid. L-Valine + 2-Oxoglutarate <=> 3-Methyl-2-oxobutanoic acid + L-Glutamate (R01214, EC 2.6.1.42). Catalysed by branched-chain amino acid aminotransferase: ilvE (BL0852).
3-Aminopropanal => beta-Alanine. 3-Aminopropanal + NAD+ + H2O <=> beta-Alanine + NADH + H+ (R00904, EC 1.2.1.3). Catalysed by aldehyde dehydrogenase (NAD+): aldH (BL1124).
Pyruvate => (S)-2-Acetolactate. (S)-2-Acetolactate + CO2 <=> 2 Pyruvate (R00226, EC 2.2.1.6). Catalysed by acetolactate synthase I/II/III large subunit: ilvB (BL0296); acetolactate synthase I/III small subunit: ilvN (BL0297).
(S)-2-Acetolactate => (R)-2,3-Dihydroxy-3-methylbutanoate. (R)-2,3-Dihydroxy-3-methylbutanoate + NADP+ <=> (S)-2-Acetolactate + NADPH + H+ (R04439, EC 1.1.1.86). Catalysed by ketol-acid reductoisomerase: ilvC1 (BL0530), ilvC2 (BL0531).
(R)-2,3-Dihydroxy-3-methylbutanoate => 3-Methyl-2-oxobutanoic acid. (R)-2,3-Dihydroxy-3-methylbutanoate <=> 3-Methyl-2-oxobutanoic acid + H2O (R04441, EC 4.2.1.9). Catalysed by dihydroxy-acid dehydratase: ilvD (BL1788).
Pantetheine => Pantetheine 4'-phosphate. ATP + Pantetheine <=> ADP + Pantetheine 4'-phosphate (R02971, EC 2.7.1.33). Catalysed by type III pantothenate kinase: BL1162.
N-((R)-Pantothenoyl)-L-cysteine => (R)-4'-Phosphopantothenoyl-L-cysteine. ATP + N-((R)-Pantothenoyl)-L-cysteine <=> ADP + (R)-4'-Phosphopantothenoyl-L-cysteine (R04391, EC 2.7.1.33). Catalysed by type III pantothenate kinase: BL1162.

This pathway is Pantothenate and CoA biosynthesis - Bifidobacterium longum NCC2705.
KEGG pathway blo00770
Class: Metabolism > Metabolism of cofactors and vitamins

Modules complete in this genome:
Valine/isoleucine biosynthesis, pyruvate => valine / 2-oxobutanoate => isoleucine (M00019)
